Glycolysis/gluconeogenesis in Staphylococcus aureus subsp aureus CIG1242
Subsystem of AGORA2 Staphylococcus aureus subsp aureus CIG1242, a genome-scale metabolic model of Staphylococcus aureus subsp aureus CIG1242, version 2.01. It holds 33 reactions and 36 genes.

1. 6-phospho-beta-glucosidase (6PHBG), EC 3.2.1.86
   H2O + Salicin 6-phosphate → 2-(Hydroxymethyl)phenol + D-Glucose 6-phosphate  (cytosol)
   Genes: DH55_RS05325
   MetaNetX MNXR68225

2. alpha-D-Glucose 6-phosphate ketol-isomerase (G6PI), EC 5.3.1.9
   D-Glucose 6-phosphate ⇌ beta-D-glucose 6-phosphate  (cytosol)
   Genes: DH55_RS08445
   MetaNetX MNXR69084

3. beta-D-Glucose 6-phosphate ketol-isomerase (G6PI3), EC 5.3.1.9
   beta-D-glucose 6-phosphate ⇌ D-Fructose 6-phosphate  (cytosol)
   Genes: DH55_RS08445
   MetaNetX MNXR82946

4. Phosphofructokinase (PFK), EC 2.7.1.11
   ATP + D-Fructose 6-phosphate → ADP + D-Fructose 1,6-bisphosphate + H+  (cytosol)
   Genes: 931436.3.1819_22.peg
   MetaNetX MNXR102507

5. Fructose-Bisphosphate Aldolase (FBA), EC 4.1.2.13
   D-Fructose 1,6-bisphosphate ⇌ Dihydroxyacetone phosphate + Glyceraldehyde 3-phosphate  (cytosol)
   Genes: 931436.3.2175_5.peg or 931436.3.2778_4.peg
   Rhea 14732; KEGG R01068; MetaNetX MNXR99459

6. Triose-Phosphate Isomerase (TPI), EC 5.3.1.1
   Dihydroxyacetone phosphate ⇌ Glyceraldehyde 3-phosphate  (cytosol)
   Genes: 931436.3.793_45.peg
   KEGG R01015; MetaNetX MNXR104918

7. Glyceraldehyde-3-Phosphate Dehydrogenase (GAPD), EC 1.2.1.12, 1.2.1.59
   Glyceraldehyde 3-phosphate + NAD+ + phosphate ⇌ 3-Phospho-D-glyceroyl phosphate + H+ + NADH  (cytosol)
   Rhea 10303; KEGG R01061; MetaNetX MNXR100040

8. Acylphosphatase (ACYP), EC 3.6.1.7
   3-Phospho-D-glyceroyl phosphate + H2O → 3-Phospho-D-glycerate + H+ + phosphate  (cytosol)
   Genes: DH55_RS11320
   KEGG R01515; MetaNetX MNXR95410

9. Phosphoglycerate Kinase (PGK), EC 2.7.2.3
   3-Phospho-D-glycerate + ATP ⇌ 3-Phospho-D-glyceroyl phosphate + ADP  (cytosol)
   Genes: 931436.3.792_30.peg
   Rhea 14804; KEGG R01512; MetaNetX MNXR102538

10. D-Glyceraldehyde-3-phosphate:NADP+ oxidoreductase(phosphorylating) (GAPD_NADP), EC 1.2.1.13, 1.2.1.59
   Glyceraldehyde 3-phosphate + NADP+ + phosphate ⇌ 3-Phospho-D-glyceroyl phosphate + H+ + NADPH  (cytosol)
   Genes: DH55_RS13140
   MetaNetX MNXR50925

11. Phosphoglycerate Mutase (PGM), EC 5.4.2.1, 5.4.2.11, 5.4.2.12
   D-Glycerate 2-phosphate ⇌ 3-Phospho-D-glycerate  (cytosol)
   Genes: 931436.3.2600_33.peg or 931436.3.794_34.peg
   Rhea 15904; KEGG R01518; MetaNetX MNXR102547

12. Fructose-Bisphosphatase (FBP), EC 3.1.3.11
   D-Fructose 1,6-bisphosphate + H2O → D-Fructose 6-phosphate + phosphate  (cytosol)
   Genes: 931436.3.2688_9.peg
   MetaNetX MNXR99465

13. Glucose-6-Phosphate Isomerase (PGI), EC 5.3.1.9
   D-Glucose 6-phosphate ⇌ D-Fructose 6-phosphate  (cytosol)
   Genes: 931436.3.38_27.peg or 931436.3.39_27.peg or 931436.3.67_27.peg or 931436.3.897_27.peg
   MetaNetX MNXR102535

14. Phosphoglucomutase (PGMT), EC 5.4.2.2, 5.4.2.5, 5.4.2.8
   D-Glucose 1-phosphate ⇌ D-Glucose 6-phosphate  (cytosol)
   KEGG R08639; MetaNetX MNXR102548

15. Salicin 6 phosphate glucohydrolase (6PHBG2), EC 3.2.1.86
   H2O + Salicin 6-phosphate → 2-(Hydroxymethyl)phenol + beta-D-glucose 6-phosphate  (cytosol)
   Genes: DH55_RS05325
   MetaNetX MNXR54928

16. Arbutin 6-phosphate glucohydrolase (AB6PGH), EC 3.2.1.86
   Arbutin 6-phosphate + H2O → D-Glucose 6-phosphate + Hydroquinone  (cytosol)
   Genes: DH55_RS05325
   MetaNetX MNXR80352

17. Arbutin 6-phosphate glucohydrolase (AB6PGH2), EC 3.2.1.86
   Arbutin 6-phosphate + H2O → beta-D-glucose 6-phosphate + Hydroquinone  (cytosol)
   Genes: DH55_RS05325
   MetaNetX MNXR79708

18. alcohol dehydrogenase (ethanol) (ALCD2x), EC 1.1.1.1, 1.1.1.71
   Ethanol + NAD+ ⇌ Acetaldehyde + H+ + NADH  (cytosol)
   Genes: DH55_RS19015 or DH55_RS06855 or DH55_RS04755
   Rhea 25293; KEGG R00754; MetaNetX MNXR95725

19. Aldehyde Dehydrogenase (Acetaldehyde, NAD) (ALDD2x), EC 1.2.1.3, 1.2.1.5
   Acetaldehyde + H2O + NAD+ → Acetate + 2 H+ + NADH  (cytosol)
   Genes: DH55_RS15325 or DH55_RS14880
   Rhea 25297; KEGG R00710; MetaNetX MNXR95749

20. Acetyl Coenzyme A Synthetase (ACS), EC 6.2.1.1
   Acetate + ATP + CoA → Acetyl-CoA + AMP + Diphosphate  (cytosol)
   Genes: DH55_RS13395
   Rhea 23179; KEGG R00235; MetaNetX MNXR95413

21. pyruvate dehydrogenase (dihydrolipoamide) reversible (PDHbr), EC 2.3.1.12
   S-Acetyldihydrolipoamide + CoA ⇌ Acetyl-CoA + dihydrolipoamide  (cytosol)
   Genes: DH55_RS09165
   MetaNetX MNXR55828

22. pyruvate dehydrogenase (dihydrolipoamide dehydrogenase) (PDHc), EC 1.8.1.4
   dihydrolipoamide + NAD+ → H+ + lipoamide + NADH  (cytosol)
   Genes: DH55_RS12235 or DH55_RS09170 or DH55_RS06790
   MetaNetX MNXR55548

23. Thiamin diphosphate carboxylase (THMPPC)
   Acetaldehyde + Thiamine diphosphate ⇌ Hydroxy ethyl Thiamin diphosphate  (cytosol)
   Genes: DH55_RS04940
   MetaNetX MNXR73687

24. aldehyde dehydrogenase D glyceraldehyde NAD (ALDD8x)
   D-Glyceraldehyde + H2O + NAD+ → D-glycerate + 2 H+ + NADH  (cytosol)
   Genes: DH55_RS15325 or DH55_RS14880

25. 6-phospho-beta-glucosidase (BGLA1), EC 3.2.1.86
   6-Phospho-beta-D-glucosyl-(1,4)-D-glucose + H2O → D-Glucose 6-phosphate + D-glucose  (cytosol)
   Genes: DH55_RS05325
   MetaNetX MNXR93692

26. aldose 1-epimerase (glucose), reversible (GALM1r), EC 5.1.3.3
   beta D-glucose ⇌ D-glucose  (cytosol)
   Genes: DH55_RS16485
   MetaNetX MNXR93728

27. Hexokinase (D-Glucose:ATP) (HEX1), EC 2.7.1.1, 2.7.1.2
   ATP + D-glucose → ADP + D-Glucose 6-phosphate + H+  (cytosol)
   Genes: DH55_RS12380
   Rhea 17828; KEGG R00299; MetaNetX MNXR100612

28. Enolase (ENO), EC 4.2.1.11
   D-Glycerate 2-phosphate ⇌ H2O + Phosphoenolpyruvate  (cytosol)
   Genes: 931436.3.795_3.peg
   Rhea 10167; KEGG R00658; MetaNetX MNXR97932

29. Pyruvate Kinase (PYK), EC 2.7.1.40
   ADP + H+ + Phosphoenolpyruvate → ATP + Pyruvate  (cytosol)
   Genes: 931436.3.1818_36.peg
   Rhea 18160; KEGG R00200; MetaNetX MNXR103371

30. L-Lactate Dehydrogenase (LDH_L), EC 1.1.1.27
   L-lactate + NAD+ ⇌ H+ + NADH + Pyruvate  (cytosol)
   Genes: DH55_RS05180 or DH55_RS18515
   Rhea 23447; KEGG R00703; MetaNetX MNXR101040

31. fructose-1-phosphate kinase (FRUK), EC 2.7.1.56
   ATP + D-Fructose 1-phosphate → ADP + D-Fructose 1,6-bisphosphate + H+  (cytosol)
   Genes: DH55_RS07505 and DH55_RS15740
   MetaNetX MNXR2301

32. ATPD-glucose 6-phosphotransferase (HEXb), EC 2.7.1.1
   ATP + beta D-glucose → ADP + beta-D-glucose 6-phosphate + H+  (cytosol)
   Genes: DH55_RS12380
   MetaNetX MNXR5673

33. Phosphofructokinase (PFK_2), EC 2.7.1.11
   ATP + D-Tagatose 6-phosphate → ADP + H+ + D-Tagatose 1,6-biphosphate  (cytosol)
   Genes: (DH55_RS07505 and DH55_RS15740) or DH55_RS13200
   MetaNetX MNXR4173

Genes: DH55_RS05325, DH55_RS13395, DH55_RS11320, DH55_RS19015, DH55_RS06855, DH55_RS04755, DH55_RS15325, DH55_RS14880, 931436.3.795_3.peg, 931436.3.2175_5.peg, 931436.3.2778_4.peg, 931436.3.2688_9.peg, DH55_RS07505, DH55_RS15740, DH55_RS08445, DH55_RS16485, DH55_RS13140, DH55_RS12380, DH55_RS05180, DH55_RS18515, DH55_RS09165, DH55_RS12235, DH55_RS09170, DH55_RS06790, 931436.3.1819_22.peg, DH55_RS13200, 931436.3.38_27.peg, 931436.3.39_27.peg, 931436.3.67_27.peg, 931436.3.897_27.peg, 931436.3.792_30.peg, 931436.3.2600_33.peg, 931436.3.794_34.peg, 931436.3.1818_36.peg, DH55_RS04940, 931436.3.793_45.peg